Cardiolipin Biosynthesis CL(i-12:0/i-19:0/i-19:0/a-17:0) (SMP0053561, PW054469)

Organism: Homo sapiens
Category: Disease

Description:
Cardiolipin (CL) is an important component of the inner mitochondrial membrane where it constitutes about 20% of the total lipid composition. It is essential for the optimal function of numerous enzymes that are involved in mitochondrial energy metabolism. (Wikipedia) Cardiolipin biosynthesis occurs mainly in the mitochondria, but there also exists an alternative synthesis route for CDP-diacylglycerol that takes place in the endoplasmic reticulum. This second route may supplement this pathway. All membrane-localized enzymes are coloured dark green in the image. First, dihydroxyacetone phosphate (or glycerone phosphate) from glycolysis is used by the cytosolic enzyme glycerol-3-phosphate dehydrogenase [NAD(+)] to synthesize sn-glycerol 3-phosphate. Second, the mitochondrial outer membrane enzyme glycerol-3-phosphate acyltransferase esterifies an acyl-group to the sn-1 position of sn-glycerol 3-phosphate to form 1-acyl-sn-glycerol 3-phosphate (lysophosphatidic acid or LPA). Third, the enzyme 1-acyl-sn-glycerol-3-phosphate acyltransferase converts LPA into phosphatidic acid (PA or 1,2-diacyl-sn-glycerol 3-phosphate) by esterifying an acyl-group to the sn-2 position of the glycerol backbone. PA is then transferred to the inner mitochondrial membrane to continue cardiolipin synthesis. Fourth, magnesium-dependent phosphatidate cytidylyltransferase catalyzes the conversion of PA into CDP-diacylglycerol. Fifth, CDP-diacylglycerol--glycerol-3-phosphate 3-phosphatidyltransferase synthesizes phosphatidylglycerophosphate (PGP). Sixth, phosphatidylglycerophosphatase and protein-tyrosine phosphatase dephosphorylates PGP to form phosphatidylglycerol (PG). Last, cardiolipin synthase catalyzes the synthesis of cardiolipin by transferring a phosphatidyl group from a second CDP-diacylglycerol to PG. It requires a divalent metal cation cofactor. Newly synthesized cardiolipins undergo remodeling, a process carried out by the enzyme tafazzin. A mutated tafazzin gene disrupts this post-synthetic remodeling and causes Barth syndrome (BTHS), an X-linked human disease (PMID: 16973164). BTHS patients seem to lack acyl specificity and consequently, many potential cardiolipin species can exist (PMID: 16226238).

Proteins:
Phosphatidate cytidylyltransferase 2 (CDS2, O95674); Cardiolipin synthase (CRLS1, Q9UJA2); CDP-diacylglycerol--glycerol-3-phosphate 3-phosphatidyltransferase, mitochondrial (PGS1, Q32NB8); Glycerol-3-phosphate acyltransferase 1, mitochondrial (GPAM, Q9HCL2); Glycerol-3-phosphate dehydrogenase [NAD(+)], cytoplasmic (GPD1, P21695); Phosphatidylglycerophosphatase and protein-tyrosine phosphatase 1 (PTPMT1, Q8WUK0); 1-acyl-sn-glycerol-3-phosphate acyltransferase epsilon (AGPAT5, Q9NUQ2)

Metabolites:
CDP-DG(i-12:0/i-19:0); CDP-DG(i-19:0/a-17:0); CL(i-12:0/i-19:0/i-19:0/a-17:0); Coenzyme A; Cytidine monophosphate; Cytidine triphosphate; Dihydroxyacetone phosphate; Glycerol 3-phosphate; Hydrogen Ion; Isododecanoyl-CoA; Isononadecanoyl-CoA; LPA(i-12:0/0:0); NAD; NADH; PA(i-12:0/i-19:0); PG(i-12:0/i-19:0); PGP(i-12:0/i-19:0); Phosphate; Pyrophosphate; Water

Reactions:
1. NADH + Dihydroxyacetone phosphate + Hydrogen Ion => NAD + Glycerol 3-phosphate; enzyme: Glycerol-3-phosphate dehydrogenase [NAD(+)], cytoplasmic (GPD1)
2. Isododecanoyl-CoA + Glycerol 3-phosphate => Coenzyme A + LPA(i-12:0/0:0); enzyme: Glycerol-3-phosphate acyltransferase 1, mitochondrial (GPAM)
3. LPA(i-12:0/0:0) + Isononadecanoyl-CoA => Coenzyme A + PA(i-12:0/i-19:0); enzyme: 1-acyl-sn-glycerol-3-phosphate acyltransferase epsilon (AGPAT5)
4. Cytidine triphosphate + PA(i-12:0/i-19:0) => CDP-DG(i-12:0/i-19:0) + Pyrophosphate; enzyme: Phosphatidate cytidylyltransferase 2 (CDS2); EC 2.7.7.41
5. CDP-DG(i-12:0/i-19:0) + Glycerol 3-phosphate => Cytidine monophosphate + PGP(i-12:0/i-19:0); enzyme: CDP-diacylglycerol--glycerol-3-phosphate 3-phosphatidyltransferase, mitochondrial (PGS1); EC 2.7.8.5
6. Water + PGP(i-12:0/i-19:0) => PG(i-12:0/i-19:0) + Phosphate; enzyme: Phosphatidylglycerophosphatase and protein-tyrosine phosphatase 1 (PTPMT1)
7. CDP-DG(i-19:0/a-17:0) + PG(i-12:0/i-19:0) => Cytidine monophosphate + CL(i-12:0/i-19:0/i-19:0/a-17:0); enzyme: Cardiolipin synthase (CRLS1)

Linked pathways:
Glycolysis via Dihydroxyacetone phosphate

References:
PMID 16678169, PMID 21173190, PMID 22409430, PMID 18238778, PMID 16460752, PMID 24549054, PMID 7772607, PMID 14702039, PMID 17974005